One subsystem of modelKMX_Glucoseoxidase (edkerk/pcSecYeastSpecies), a genome-scale metabolic model of an organism or community that the file does not name: 21477 reactions and 269 genes (part 77 of 103).
The model file names no subsystems; reactions are grouped by the subsystem or pathway that their identifiers have in BiGG, VMH, KEGG or MetaCyc, so a group may be only a fragment of its pathway.

reaction | equation | compartment | EC | gene rule | PMID
transport phytosphingosine[c]to[er] | phytosphingosine [cytoplasm] <=> phytosphingosine [endoplasmic reticulum] | several | - | - | -
transport diphosphate[c]to[er] | diphosphate [cytoplasm] <=> diphosphate [endoplasmic reticulum] | several | - | - | -
transport ATP[c]to[er] | ATP [cytoplasm] <=> ATP [endoplasmic reticulum] | several | - | - | -
transport oxygen[c]to[er] | oxygen [cytoplasm] <=> oxygen[endoplasmic reticulum] | several | - | - | -
PDI reoxidation ERO1 | oxygen[endoplasmic reticulum] + PDI [endoplasmic reticulum] => PDI-ox [endoplasmic reticulum] + hydrogen peroxide [endoplasmic reticulum] | several | - | - | -
transport H2O[c]to[er] | H2O [cytoplasm] <=> H2O[endoplasmic reticulum] | several | - | - | -
KLMA 70117 DSB ERAD misfold sec Kar2p complex | 5 H2O[endoplasmic reticulum] + 5 ATP [endoplasmic reticulum] + KLMA_70117_DSB [endoplasmic reticulum] => 5 H+[endoplasmic reticulum] + 5 phosphate [endoplasmic reticulum] + 5 ADP [endoplasmic reticulum] + KLMA_70117_DSB_misf [endoplasmic reticulum] | several | - | - | -
KLMA_70117_DSB_COPII_TransM_ERGL1B_sec_Sec12p_Sar1p_Sec23p_Sec24p_Bet1p_Bos1p_complex Pre budding complex forming for soluble proteins | H2O[endoplasmic reticulum] + GTP [endoplasmic reticulum] + KLMA_70117_DSB [endoplasmic reticulum] => H+[endoplasmic reticulum] + GDP [endoplasmic reticulum] + phosphate [endoplasmic reticulum] + KLMA_70117_DSB_COP_coated [endoplasmic reticulum] | several | - | - | -
KLMA_70117_DSB_COPII_common_ERGLA_Sec12p_Sar1p_Sec23p_Sec24p_Erv29p COPII formation | KLMA_70117_DSB_COP_coated [endoplasmic reticulum] => KLMA 70117 DSB COP coated [cytoplasm] | several | - | - | -
KLMA_70117_DSB_COPII_common_ERGLA_Ypt1p_Uso1p_bug1p_Bet3p_Bet5p_Trs20p_Trs23p_Trs31p_Trs33p COPII fusion | H2O [cytoplasm] + GTP [cytoplasm] + KLMA 70117 DSB COP coated [cytoplasm] => H+ [cytoplasm] + phosphate [cytoplasm] + GDP [cytoplasm] + KLMA 70117 DSB[Golgi] [Golgi] | several | - | - | -
KLMA 70241 OG M1 cycle accumulation sec acc kar2p complex | 140 H2O[endoplasmic reticulum] + 140 ATP [endoplasmic reticulum] + KLMA_70241_OG_M1_misf2 [endoplasmic reticulum] => 140 H+[endoplasmic reticulum] + 140 phosphate [endoplasmic reticulum] + 140 ADP [endoplasmic reticulum] + KLMA_70241_OG_M1_misfolding_acc [endoplasmic reticulum] | several | - | - | -
KLMA 70250 cycle accumulation sec acc kar2p complex | 80 H2O[endoplasmic reticulum] + 80 ATP [endoplasmic reticulum] + KLMA_70250_misf2 [endoplasmic reticulum] => 80 H+[endoplasmic reticulum] + 80 phosphate [endoplasmic reticulum] + 80 ADP [endoplasmic reticulum] + KLMA_70250_misfolding_acc [endoplasmic reticulum] | several | - | - | -
KLMA 70279 cycle accumulation sec acc kar2p complex | 110 H2O[endoplasmic reticulum] + 110 ATP [endoplasmic reticulum] + KLMA_70279_misf2 [endoplasmic reticulum] => 110 H+[endoplasmic reticulum] + 110 phosphate [endoplasmic reticulum] + 110 ADP [endoplasmic reticulum] + KLMA_70279_misfolding_acc [endoplasmic reticulum] | several | - | - | -
KLMA 70378 OG M1 cycle accumulation sec acc kar2p complex | 100 H2O[endoplasmic reticulum] + 100 ATP [endoplasmic reticulum] + KLMA_70378_OG_M1_misf2 [endoplasmic reticulum] => 100 H+[endoplasmic reticulum] + 100 phosphate [endoplasmic reticulum] + 100 ADP [endoplasmic reticulum] + KLMA_70378_OG_M1_misfolding_acc [endoplasmic reticulum] | several | - | - | -
KLMA 80067 cycle accumulation sec acc kar2p complex | 20 H2O[endoplasmic reticulum] + 20 ATP [endoplasmic reticulum] + KLMA_80067_misf2 [endoplasmic reticulum] => 20 H+[endoplasmic reticulum] + 20 phosphate [endoplasmic reticulum] + 20 ADP [endoplasmic reticulum] + KLMA_80067_misfolding_acc [endoplasmic reticulum] | several | - | - | -
KLMA 80182 cycle accumulation sec acc kar2p complex | 80 H2O[endoplasmic reticulum] + 80 ATP [endoplasmic reticulum] + KLMA_80182_misf2 [endoplasmic reticulum] => 80 H+[endoplasmic reticulum] + 80 phosphate [endoplasmic reticulum] + 80 ADP [endoplasmic reticulum] + KLMA_80182_misfolding_acc [endoplasmic reticulum] | several | - | - | -
KLMA 80362 GPI G6 GPImisfoldII | H2O[endoplasmic reticulum] + KLMA_80362_GPI_G6_misf_G3 [endoplasmic reticulum] => 6-O-2-O-alpha-D-mannosyl-(1-2)-{alpha-D-mannosyl-2-O-((2-aminoethyl)phosphoryl)-(1-2)-alpha-D-mannosyl-(1-6)-2-O-((2-aminoethyl)phosphoryl)-alpha-D-mannosyl-(1-4)-alpha-D-glucosaminyl}-O-inositol-P-ceramide C (C26) [endoplasmic reticulum] + KLMA_80362_GPI_G6_misf_G4 [endoplasmic reticulum] | several | - | - | -
KLMA 80362 GPI G6 cycle accumulation sec acc kar2p complex | 60 H2O[endoplasmic reticulum] + 60 ATP [endoplasmic reticulum] + KLMA_80362_GPI_G6_misf2 [endoplasmic reticulum] => 60 H+[endoplasmic reticulum] + 60 phosphate [endoplasmic reticulum] + 60 ADP [endoplasmic reticulum] + KLMA_80362_GPI_G6_misfolding_acc [endoplasmic reticulum] | several | - | - | -
KLMA_10063_M9_ER demanosylation_s_ERAD3A_sec_Mns1p_complex | 2 H2O[endoplasmic reticulum] + KLMA_10063_M9_misf_G1 [endoplasmic reticulum] => 2 D-mannose [endoplasmic reticulum] + KLMA_10063_M9_misf_G2 [endoplasmic reticulum] | several | - | - | -
KLMA_10063_M9_ERNG_FL_NG_Htm1p_Pdi1P complex ER demanosylation | 2 H2O[endoplasmic reticulum] + KLMA_10063_M9_misf_G2 [endoplasmic reticulum] => 2 D-mannose [endoplasmic reticulum] + KLMA_10063_M9_misf_G3 [endoplasmic reticulum] | several | - | - | -
KLMA 10063 M9 cycle accumulation sec acc kar2p complex | 80 H2O[endoplasmic reticulum] + 80 ATP [endoplasmic reticulum] + KLMA_10063_M9_misf2 [endoplasmic reticulum] => 80 H+[endoplasmic reticulum] + 80 phosphate [endoplasmic reticulum] + 80 ADP [endoplasmic reticulum] + KLMA_10063_M9_misfolding_acc [endoplasmic reticulum] | several | - | - | -
KLMA 10595 cycle accumulation sec acc kar2p complex | 60 H2O[endoplasmic reticulum] + 60 ATP [endoplasmic reticulum] + KLMA_10595_misf2 [endoplasmic reticulum] => 60 H+[endoplasmic reticulum] + 60 phosphate [endoplasmic reticulum] + 60 ADP [endoplasmic reticulum] + KLMA_10595_misfolding_acc [endoplasmic reticulum] | several | - | - | -
KLMA_30116_GPI_G6_M9_ER demanosylation_s_ERAD3A_sec_Mns1p_complex | H2O[endoplasmic reticulum] + KLMA_30116_GPI_G6_M9_misf_G1 [endoplasmic reticulum] => D-mannose [endoplasmic reticulum] + KLMA_30116_GPI_G6_M9_misf_G2 [endoplasmic reticulum] | several | - | - | -
KLMA_30116_GPI_G6_M9_ERNG_FL_NG_Htm1p_Pdi1P complex ER demanosylation | H2O[endoplasmic reticulum] + KLMA_30116_GPI_G6_M9_misf_G2 [endoplasmic reticulum] => D-mannose [endoplasmic reticulum] + KLMA_30116_GPI_G6_M9_misf_G3 [endoplasmic reticulum] | several | - | - | -
KLMA 30116 GPI G6 M9 GPImisfoldII | H2O[endoplasmic reticulum] + KLMA_30116_GPI_G6_M9_misf_G3 [endoplasmic reticulum] => 6-O-2-O-alpha-D-mannosyl-(1-2)-{alpha-D-mannosyl-2-O-((2-aminoethyl)phosphoryl)-(1-2)-alpha-D-mannosyl-(1-6)-2-O-((2-aminoethyl)phosphoryl)-alpha-D-mannosyl-(1-4)-alpha-D-glucosaminyl}-O-inositol-P-ceramide C (C26) [endoplasmic reticulum] + KLMA_30116_GPI_G6_M9_misf_G4 [endoplasmic reticulum] | several | - | - | -
KLMA 30116 GPI G6 M9 cycle accumulation sec acc kar2p complex | 50 H2O[endoplasmic reticulum] + 50 ATP [endoplasmic reticulum] + KLMA_30116_GPI_G6_M9_misf2 [endoplasmic reticulum] => 50 H+[endoplasmic reticulum] + 50 phosphate [endoplasmic reticulum] + 50 ADP [endoplasmic reticulum] + KLMA_30116_GPI_G6_M9_misfolding_acc [endoplasmic reticulum] | several | - | - | -
KLMA_40522_OG_M1_M9_ER demanosylation_s_ERAD3A_sec_Mns1p_complex | 2 H2O[endoplasmic reticulum] + KLMA_40522_OG_M1_M9_misf_G1 [endoplasmic reticulum] => 2 D-mannose [endoplasmic reticulum] + KLMA_40522_OG_M1_M9_misf_G2 [endoplasmic reticulum] | several | - | - | -
KLMA_40522_OG_M1_M9_ERNG_FL_NG_Htm1p_Pdi1P complex ER demanosylation | 2 H2O[endoplasmic reticulum] + KLMA_40522_OG_M1_M9_misf_G2 [endoplasmic reticulum] => 2 D-mannose [endoplasmic reticulum] + KLMA_40522_OG_M1_M9_misf_G3 [endoplasmic reticulum] | several | - | - | -
KLMA 40522 OG M1 M9 cycle accumulation sec acc kar2p complex | 240 H2O[endoplasmic reticulum] + 240 ATP [endoplasmic reticulum] + KLMA_40522_OG_M1_M9_misf2 [endoplasmic reticulum] => 240 H+[endoplasmic reticulum] + 240 phosphate [endoplasmic reticulum] + 240 ADP [endoplasmic reticulum] + KLMA_40522_OG_M1_M9_misfolding_acc [endoplasmic reticulum] | several | - | - | -
KLMA_50194_M9_ER demanosylation_s_ERAD3A_sec_Mns1p_complex | H2O[endoplasmic reticulum] + KLMA_50194_M9_misf_G1 [endoplasmic reticulum] => D-mannose [endoplasmic reticulum] + KLMA_50194_M9_misf_G2 [endoplasmic reticulum] | several | - | - | -
KLMA_50194_M9_ERNG_FL_NG_Htm1p_Pdi1P complex ER demanosylation | H2O[endoplasmic reticulum] + KLMA_50194_M9_misf_G2 [endoplasmic reticulum] => D-mannose [endoplasmic reticulum] + KLMA_50194_M9_misf_G3 [endoplasmic reticulum] | several | - | - | -
KLMA 50194 M9 cycle accumulation sec acc kar2p complex | 40 H2O[endoplasmic reticulum] + 40 ATP [endoplasmic reticulum] + KLMA_50194_M9_misf2 [endoplasmic reticulum] => 40 H+[endoplasmic reticulum] + 40 phosphate [endoplasmic reticulum] + 40 ADP [endoplasmic reticulum] + KLMA_50194_M9_misfolding_acc [endoplasmic reticulum] | several | - | - | -
KLMA 70068 cycle accumulation sec acc kar2p complex | 20 H2O[endoplasmic reticulum] + 20 ATP [endoplasmic reticulum] + KLMA_70068_misf2 [endoplasmic reticulum] => 20 H+[endoplasmic reticulum] + 20 phosphate [endoplasmic reticulum] + 20 ADP [endoplasmic reticulum] + KLMA_70068_misfolding_acc [endoplasmic reticulum] | several | - | - | -
Glucoseoxidase_DSB_PDI_BIP_NEFS_complex Formation of folding complex with Kar2ATP and disulfide bond formation | 15.125 H2O[endoplasmic reticulum] + 15.125 ATP [endoplasmic reticulum] + Glucoseoxidase [endoplasmic reticulum] => 15.125 H+[endoplasmic reticulum] + 15.125 phosphate [endoplasmic reticulum] + 15.125 ADP [endoplasmic reticulum] + Glucoseoxidase_Kar2ATPcplx [endoplasmic reticulum] | several | - | - | -
Glucoseoxidase Signal peptidase | H2O [cytoplasm] + Glucoseoxidase_translocate_3 [cytoplasm] => Glucoseoxidase [endoplasmic reticulum] + Glucoseoxidase_sp [endoplasmic reticulum] | several | - | - | -
Glucoseoxidase_export sp to cytosol | Glucoseoxidase_sp [endoplasmic reticulum] => Glucoseoxidase_sp [cytoplasm] | several | - | - | -
Glucoseoxidase_DSB_OG_M1_M9_Survaliancecplx formation of misfoled protein_Yos9p_Hrd1p_Hrd3p | 8 Ubiquitin for Transfer [cytoplasm] + Glucoseoxidase_DSB_OG_M1_M9_misf_G5 [endoplasmic reticulum] => 8 Ubiquitin [cytoplasm] + Glucoseoxidase_DSB_OG_M1_M9_misf_G6 [cytoplasm] | several | - | - | -
Glucoseoxidase DSB OG M1 M9 ERAD sec Dsk2p Rad23p Png1p Uba1p complex | Glucoseoxidase_DSB_OG_M1_M9_misf_G6 [cytoplasm] => 16 N-acetyl-alpha-D-glucosamine 1-phosphate [cytoplasm] + 59 D-mannose [endoplasmic reticulum] + Glucoseoxidase_misfolding [cytoplasm] | several | - | - | -
Glucoseoxidase DSB OG M1 M8 GNG G4 GOG G2 mature HDSVI Arf1p Pep12p Swa2p Chc1p Clc1p Apl4p Apl2p Apm1p Aps1p | H2O [cytoplasm] + GTP [cytoplasm] + Glucoseoxidase_DSB_OG_M1_M8_GNG_G4_GOG_G2_mature [Golgi] => H+ [cytoplasm] + phosphate [cytoplasm] + GDP [cytoplasm] + Glucoseoxidase_DSB_OG_M1_M8_GNG_G4_GOG_G2_mature [cell envelope] | several | - | - | -
Glucoseoxidase DSB OG M1 M8 GNG G4 GOG G2 mature HDSVII Vps1p Chc1p Clc1p | H2O [cytoplasm] + GTP [cytoplasm] + Glucoseoxidase_DSB_OG_M1_M8_GNG_G4_GOG_G2_mature [cell envelope] => H+ [cytoplasm] + phosphate [cytoplasm] + GDP [cytoplasm] + Glucoseoxidase_folding [extracellular] | several | - | - | -
NADH:ferricytochrome-b5 oxidoreductase | NADH [cytoplasm] + 2 ferricytochrome b5 [mitochondrion] => H+ [mitochondrion] + NAD [mitochondrion] + 2 ferrocytochrome b5 [mitochondrion] | several | - | KLMA_40343 | -
NADH:ferricytochrome-b5 oxidoreductase | H+ [mitochondrion] + NAD [mitochondrion] + 2 ferrocytochrome b5 [mitochondrion] => NADH [cytoplasm] + 2 ferricytochrome b5 [mitochondrion] | several | - | KLMA_40343 | -
NADH:ferricytochrome-b5 oxidoreductase | NADH [cytoplasm] + 2 ferricytochrome b5 [mitochondrion] => H+ [mitochondrion] + NAD [mitochondrion] + 2 ferrocytochrome b5 [mitochondrion] | several | - | KLMA_20468 | -
NADH:ferricytochrome-b5 oxidoreductase | H+ [mitochondrion] + NAD [mitochondrion] + 2 ferrocytochrome b5 [mitochondrion] => NADH [cytoplasm] + 2 ferricytochrome b5 [mitochondrion] | several | - | KLMA_20468 | -
NADH:ferricytochrome-b5 oxidoreductase | NADH [cytoplasm] + 2 ferricytochrome b5 [mitochondrion] => H+ [mitochondrion] + NAD [mitochondrion] + 2 ferrocytochrome b5 [mitochondrion] | several | - | KLMA_70262 | -
NADH:ferricytochrome-b5 oxidoreductase | H+ [mitochondrion] + NAD [mitochondrion] + 2 ferrocytochrome b5 [mitochondrion] => NADH [cytoplasm] + 2 ferricytochrome b5 [mitochondrion] | several | - | KLMA_70262 | -
4 ferrocytochrome c[m]+6 H+[m]+oxygen[m]=>4 ferricytochrome c[m]+6 H+[c]+2 H2O[m] | 6 H+ [mitochondrion] + 4 ferrocytochrome c [mitochondrion] + oxygen [mitochondrion] => 6 H+ [cytoplasm] + 2 H2O [mitochondrion] + 4 ferricytochrome c [mitochondrion] | several | - | KLMA_20798 | -
2 ferricytochrome c[m]+1.5 H+[m]+ubiquinol-6[m]=>2 ferrocytochrome c[m]+1.5 H+[c]+ubiquinone-6[m] | 1.5 H+ [mitochondrion] + ubiquinol-6 [mitochondrion] + 2 ferricytochrome c [mitochondrion] => 1.5 H+ [cytoplasm] + ubiquinone-6 [mitochondrion] + 2 ferrocytochrome c [mitochondrion] | several | - | KLMA_90003 | -
4 ferrocytochrome c[m]+6 H+[m]+oxygen[m]=>4 ferricytochrome c[m]+6 H+[c]+2 H2O[m] | 6 H+ [mitochondrion] + 4 ferrocytochrome c [mitochondrion] + oxygen [mitochondrion] => 6 H+ [cytoplasm] + 2 H2O [mitochondrion] + 4 ferricytochrome c [mitochondrion] | several | - | KLMA_90009 | -
2 ferricytochrome c[m]+1.5 H+[m]+ubiquinol-6[m]=>2 ferrocytochrome c[m]+1.5 H+[c]+ubiquinone-6[m] | 1.5 H+ [mitochondrion] + ubiquinol-6 [mitochondrion] + 2 ferricytochrome c [mitochondrion] => 1.5 H+ [cytoplasm] + ubiquinone-6 [mitochondrion] + 2 ferrocytochrome c [mitochondrion] | several | - | KLMA_30267 | -
4 ferrocytochrome c[m]+6 H+[m]+oxygen[m]=>4 ferricytochrome c[m]+6 H+[c]+2 H2O[m] | 6 H+ [mitochondrion] + 4 ferrocytochrome c [mitochondrion] + oxygen [mitochondrion] => 6 H+ [cytoplasm] + 2 H2O [mitochondrion] + 4 ferricytochrome c [mitochondrion] | several | - | KLMA_70307 | -
4 ferrocytochrome c[m]+6 H+[m]+oxygen[m]=>4 ferricytochrome c[m]+6 H+[c]+2 H2O[m] | 6 H+ [mitochondrion] + 4 ferrocytochrome c [mitochondrion] + oxygen [mitochondrion] => 6 H+ [cytoplasm] + 2 H2O [mitochondrion] + 4 ferricytochrome c [mitochondrion] | several | - | KLMA_90002 | -
4 ferrocytochrome c[m]+6 H+[m]+oxygen[m]=>4 ferricytochrome c[m]+6 H+[c]+2 H2O[m] | 6 H+ [mitochondrion] + 4 ferrocytochrome c [mitochondrion] + oxygen [mitochondrion] => 6 H+ [cytoplasm] + 2 H2O [mitochondrion] + 4 ferricytochrome c [mitochondrion] | several | - | KLMA_90011 | -
4 ferrocytochrome c[m]+6 H+[m]+oxygen[m]=>4 ferricytochrome c[m]+6 H+[c]+2 H2O[m] | 6 H+ [mitochondrion] + 4 ferrocytochrome c [mitochondrion] + oxygen [mitochondrion] => 6 H+ [cytoplasm] + 2 H2O [mitochondrion] + 4 ferricytochrome c [mitochondrion] | several | - | KLMA_80159 | -
4 ferrocytochrome c[m]+6 H+[m]+oxygen[m]=>4 ferricytochrome c[m]+6 H+[c]+2 H2O[m] | 6 H+ [mitochondrion] + 4 ferrocytochrome c [mitochondrion] + oxygen [mitochondrion] => 6 H+ [cytoplasm] + 2 H2O [mitochondrion] + 4 ferricytochrome c [mitochondrion] | several | - | KLMA_80322 | -
4 ferrocytochrome c[m]+6 H+[m]+oxygen[m]=>4 ferricytochrome c[m]+6 H+[c]+2 H2O[m] | 6 H+ [mitochondrion] + 4 ferrocytochrome c [mitochondrion] + oxygen [mitochondrion] => 6 H+ [cytoplasm] + 2 H2O [mitochondrion] + 4 ferricytochrome c [mitochondrion] | several | - | KLMA_40468 | -
4 ferrocytochrome c[m]+6 H+[m]+oxygen[m]=>4 ferricytochrome c[m]+6 H+[c]+2 H2O[m] | 6 H+ [mitochondrion] + 4 ferrocytochrome c [mitochondrion] + oxygen [mitochondrion] => 6 H+ [cytoplasm] + 2 H2O [mitochondrion] + 4 ferricytochrome c [mitochondrion] | several | - | KLMA_40467 | -
4 ferrocytochrome c[m]+6 H+[m]+oxygen[m]=>4 ferricytochrome c[m]+6 H+[c]+2 H2O[m] | 6 H+ [mitochondrion] + 4 ferrocytochrome c [mitochondrion] + oxygen [mitochondrion] => 6 H+ [cytoplasm] + 2 H2O [mitochondrion] + 4 ferricytochrome c [mitochondrion] | several | - | KLMA_40511 | -
4 ferrocytochrome c[m]+6 H+[m]+oxygen[m]=>4 ferricytochrome c[m]+6 H+[c]+2 H2O[m] | 6 H+ [mitochondrion] + 4 ferrocytochrome c [mitochondrion] + oxygen [mitochondrion] => 6 H+ [cytoplasm] + 2 H2O [mitochondrion] + 4 ferricytochrome c [mitochondrion] | several | - | KLMA_60198 | -
Acetyl-CoA:carbon-dioxide ligase (ADP-forming) | acetyl-CoA [cytoplasm] + carboxybiotin-carboxyl-carrier protein [mitochondrion] => malonyl-CoA [mitochondrion] + holo-[carboxylase] [mitochondrion] | several | - | KLMA_60469 | -
Acetyl-CoA:carbon-dioxide ligase (ADP-forming) | malonyl-CoA [mitochondrion] + holo-[carboxylase] [mitochondrion] => acetyl-CoA [cytoplasm] + carboxybiotin-carboxyl-carrier protein [mitochondrion] | several | - | KLMA_60469 | -
acetyl-CoA:3-methyl-2-oxobutanoate C-acetyltransferase (thioester-hydrolysing, carboxymethyl-forming); | acetyl-CoA [cytoplasm] + H2O [cytoplasm] + 3-methyl-2-oxobutanoate [cytoplasm] => CoA [cytoplasm] + 2-isopropylmalate [cytoplasm] + H+ [extracellular] | several | - | KLMA_50402 | -
diffusion: 2-isopropylmalate [m]<=>[c] | 2-isopropylmalate [cytoplasm] => 2-isopropylmalate [mitochondrion] | several | - | KLMA_60040 | -
diffusion: 2-isopropylmalate [m]<=>[c] | 2-isopropylmalate [mitochondrion] => 2-isopropylmalate [cytoplasm] | several | - | KLMA_60040 | -
diffusion: 2-isopropylmalate[c]<=>[e] | 2-isopropylmalate [cytoplasm] <=> 2-isopropylmalate [extracellular] | several | - | - | -
diffusion: 2-isopropylmalate [m]=>[c] | 2-isopropylmalate [mitochondrion] => 2-isopropylmalate [cytoplasm] | several | - | KLMA_30208 | -
acetyl-CoA:3-methyl-2-oxobutanoate C-acetyltransferase (thioester-hydrolysing, carboxymethyl-forming); | acetyl-CoA [cytoplasm] + H2O [cytoplasm] + 3-methyl-2-oxobutanoate [cytoplasm] => CoA [cytoplasm] + 2-isopropylmalate [cytoplasm] + H+ [extracellular] | several | - | KLMA_60226 | -
active diffusion: 4-aminobenzoate [c]=>[e] | ATP [cytoplasm] + H2O [cytoplasm] + 4-aminobenzoate [cytoplasm] => H+ [cytoplasm] + ADP [cytoplasm] + phosphate [cytoplasm] + 4-aminobenzoate [extracellular] | several | - | - | -
diffusion: 4-aminobenzoate [e]<=>[c] | 4-aminobenzoate [extracellular] => 4-aminobenzoate [cytoplasm] | several | - | KLMA_20691 | -
diffusion: 4-aminobenzoate [e]<=>[c] | 4-aminobenzoate [cytoplasm] => 4-aminobenzoate [extracellular] | several | - | KLMA_20691 | -
diffusion: 4-aminobenzoate [e]<=>[c] | 4-aminobenzoate [extracellular] => 4-aminobenzoate [cytoplasm] | several | - | KLMA_60040 | -
diffusion: 4-aminobenzoate [e]<=>[c] | 4-aminobenzoate [cytoplasm] => 4-aminobenzoate [extracellular] | several | - | KLMA_60040 | -
diffusion: 4-aminobenzoate [e]<=>[c] | 4-aminobenzoate [extracellular] => 4-aminobenzoate [cytoplasm] | several | - | KLMA_20459 | -
diffusion: 4-aminobenzoate [e]<=>[c] | 4-aminobenzoate [cytoplasm] => 4-aminobenzoate [extracellular] | several | - | KLMA_20459 | -
diffusion: 4-aminobenzoate [e]<=>[c] | 4-aminobenzoate [extracellular] => 4-aminobenzoate [cytoplasm] | several | - | KLMA_80367 | -
diffusion: 4-aminobenzoate [e]<=>[c] | 4-aminobenzoate [cytoplasm] => 4-aminobenzoate [extracellular] | several | - | KLMA_80367 | -
diffusion: 4-aminobenzoate [e]<=>[c] | 4-aminobenzoate [extracellular] => 4-aminobenzoate [cytoplasm] | several | - | KLMA_50592 | -
diffusion: 4-aminobenzoate [e]<=>[c] | 4-aminobenzoate [cytoplasm] => 4-aminobenzoate [extracellular] | several | - | KLMA_50592 | -
diffusion: 4-aminobenzoate [e]<=>[c] | 4-aminobenzoate [extracellular] => 4-aminobenzoate [cytoplasm] | several | - | KLMA_10712 | -
diffusion: 4-aminobenzoate [e]<=>[c] | 4-aminobenzoate [cytoplasm] => 4-aminobenzoate [extracellular] | several | - | KLMA_10712 | -
diffusion: 4-aminobenzoate [e]<=>[c] | 4-aminobenzoate [extracellular] => 4-aminobenzoate [cytoplasm] | several | - | KLMA_50274 | -
diffusion: 4-aminobenzoate [e]<=>[c] | 4-aminobenzoate [cytoplasm] => 4-aminobenzoate [extracellular] | several | - | KLMA_50274 | -
active diffusion: adenosine [c]=>[e] | ATP [cytoplasm] + H2O [cytoplasm] + adenosine [cytoplasm] => H+ [cytoplasm] + ADP [cytoplasm] + phosphate [cytoplasm] + adenosine [extracellular] | several | - | KLMA_20471 | -
active diffusion: adenosine [e]=>[c] | ATP [cytoplasm] + H2O [cytoplasm] + adenosine [extracellular] => H+ [cytoplasm] + ADP [cytoplasm] + phosphate [cytoplasm] + adenosine [cytoplasm] | several | - | KLMA_10655 | -
active diffusion: adenosine [c]=>[e] | ATP [cytoplasm] + H2O [cytoplasm] + adenosine [cytoplasm] => H+ [cytoplasm] + ADP [cytoplasm] + phosphate [cytoplasm] + adenosine [extracellular] | several | - | KLMA_10655 | -
active diffusion: adenosine [e]=>[c] | ATP [cytoplasm] + H2O [cytoplasm] + adenosine [extracellular] => H+ [cytoplasm] + ADP [cytoplasm] + phosphate [cytoplasm] + adenosine [cytoplasm] | several | - | KLMA_40244 | -
active diffusion: adenosine [c]=>[e] | ATP [cytoplasm] + H2O [cytoplasm] + adenosine [cytoplasm] => H+ [cytoplasm] + ADP [cytoplasm] + phosphate [cytoplasm] + adenosine [extracellular] | several | - | KLMA_40244 | -
active diffusion: adenosine [e]=>[c] | ATP [cytoplasm] + H2O [cytoplasm] + adenosine [extracellular] => H+ [cytoplasm] + ADP [cytoplasm] + phosphate [cytoplasm] + adenosine [cytoplasm] | several | - | KLMA_40245 | -
active diffusion: adenosine [c]=>[e] | ATP [cytoplasm] + H2O [cytoplasm] + adenosine [cytoplasm] => H+ [cytoplasm] + ADP [cytoplasm] + phosphate [cytoplasm] + adenosine [extracellular] | several | - | KLMA_40245 | -
active diffusion: adenosine [e]=>[c] | ATP [cytoplasm] + H2O [cytoplasm] + adenosine [extracellular] => H+ [cytoplasm] + ADP [cytoplasm] + phosphate [cytoplasm] + adenosine [cytoplasm] | several | - | KLMA_10653 | -
active diffusion: adenosine [c]=>[e] | ATP [cytoplasm] + H2O [cytoplasm] + adenosine [cytoplasm] => H+ [cytoplasm] + ADP [cytoplasm] + phosphate [cytoplasm] + adenosine [extracellular] | several | - | KLMA_10653 | -
antiport: adenosine vs H+ [c]<=>[e] | H+ [cytoplasm] + adenosine [extracellular] => adenosine [cytoplasm] + H+ [extracellular] | several | - | KLMA_30001 | -
antiport: adenosine vs H+ [c]<=>[e] | adenosine [cytoplasm] + H+ [extracellular] => H+ [cytoplasm] + adenosine [extracellular] | several | - | KLMA_30001 | -
antiport: adenosine vs H+ [c]<=>[e] | H+ [cytoplasm] + adenosine [extracellular] => adenosine [cytoplasm] + H+ [extracellular] | several | - | KLMA_50001 | -
antiport: adenosine vs H+ [c]<=>[e] | adenosine [cytoplasm] + H+ [extracellular] => H+ [cytoplasm] + adenosine [extracellular] | several | - | KLMA_50001 | -
antiport: adenosine vs H+ [c]<=>[e] | H+ [cytoplasm] + adenosine [extracellular] => adenosine [cytoplasm] + H+ [extracellular] | several | - | KLMA_50327 | -
antiport: adenosine vs H+ [c]<=>[e] | adenosine [cytoplasm] + H+ [extracellular] => H+ [cytoplasm] + adenosine [extracellular] | several | - | KLMA_50327 | -
antiport: adenosine vs H+ [c]<=>[e] | H+ [cytoplasm] + adenosine [extracellular] => adenosine [cytoplasm] + H+ [extracellular] | several | - | KLMA_60558 | -
antiport: adenosine vs H+ [c]<=>[e] | adenosine [cytoplasm] + H+ [extracellular] => H+ [cytoplasm] + adenosine [extracellular] | several | - | KLMA_60558 | -
antiport: adenosine vs H+ [c]<=>[e] | H+ [cytoplasm] + adenosine [extracellular] => adenosine [cytoplasm] + H+ [extracellular] | several | - | KLMA_70001 | -
antiport: adenosine vs H+ [c]<=>[e] | adenosine [cytoplasm] + H+ [extracellular] => H+ [cytoplasm] + adenosine [extracellular] | several | - | KLMA_70001 | -
antiport: adenosine vs H+ [c]<=>[e] | H+ [cytoplasm] + adenosine [extracellular] => adenosine [cytoplasm] + H+ [extracellular] | several | - | KLMA_50233 | -
antiport: adenosine vs H+ [c]<=>[e] | adenosine [cytoplasm] + H+ [extracellular] => H+ [cytoplasm] + adenosine [extracellular] | several | - | KLMA_50233 | -
antiport: adenosine vs H+ [c]<=>[e] | H+ [cytoplasm] + adenosine [extracellular] => adenosine [cytoplasm] + H+ [extracellular] | several | - | KLMA_30276 | -
antiport: adenosine vs H+ [c]<=>[e] | adenosine [cytoplasm] + H+ [extracellular] => H+ [cytoplasm] + adenosine [extracellular] | several | - | KLMA_30276 | -
antiport: adenosine vs H+ [c]<=>[e] | H+ [cytoplasm] + adenosine [extracellular] => adenosine [cytoplasm] + H+ [extracellular] | several | - | KLMA_40096 | -
antiport: adenosine vs H+ [c]<=>[e] | adenosine [cytoplasm] + H+ [extracellular] => H+ [cytoplasm] + adenosine [extracellular] | several | - | KLMA_40096 | -
antiport: adenosine vs H+ [c]<=>[e] | H+ [cytoplasm] + adenosine [extracellular] => adenosine [cytoplasm] + H+ [extracellular] | several | - | KLMA_20544 | -
antiport: adenosine vs H+ [c]<=>[e] | adenosine [cytoplasm] + H+ [extracellular] => H+ [cytoplasm] + adenosine [extracellular] | several | - | KLMA_20544 | -
antiport: adenosine vs H+ [c]<=>[e] | H+ [cytoplasm] + adenosine [extracellular] => adenosine [cytoplasm] + H+ [extracellular] | several | - | KLMA_20151 | -
antiport: adenosine vs H+ [c]<=>[e] | adenosine [cytoplasm] + H+ [extracellular] => H+ [cytoplasm] + adenosine [extracellular] | several | - | KLMA_20151 | -
antiport: adenosine vs H+ [c]<=>[e] | H+ [cytoplasm] + adenosine [extracellular] => adenosine [cytoplasm] + H+ [extracellular] | several | - | KLMA_80174 | -
antiport: adenosine vs H+ [c]<=>[e] | adenosine [cytoplasm] + H+ [extracellular] => H+ [cytoplasm] + adenosine [extracellular] | several | - | KLMA_80174 | -
antiport: adenosine vs H+ [c]<=>[e] | H+ [cytoplasm] + adenosine [extracellular] => adenosine [cytoplasm] + H+ [extracellular] | several | - | KLMA_40084 | -
antiport: adenosine vs H+ [c]<=>[e] | adenosine [cytoplasm] + H+ [extracellular] => H+ [cytoplasm] + adenosine [extracellular] | several | - | KLMA_40084 | -
antiport: adenosine vs H+ [c]<=>[e] | H+ [cytoplasm] + adenosine [extracellular] => adenosine [cytoplasm] + H+ [extracellular] | several | - | KLMA_50139 | -
antiport: adenosine vs H+ [c]<=>[e] | adenosine [cytoplasm] + H+ [extracellular] => H+ [cytoplasm] + adenosine [extracellular] | several | - | KLMA_50139 | -
antiport: adenosine vs H+ [c]<=>[e] | H+ [cytoplasm] + adenosine [extracellular] => adenosine [cytoplasm] + H+ [extracellular] | several | - | KLMA_10519 | -
antiport: adenosine vs H+ [c]<=>[e] | adenosine [cytoplasm] + H+ [extracellular] => H+ [cytoplasm] + adenosine [extracellular] | several | - | KLMA_10519 | -
antiport: adenosine vs H+ [c]<=>[e] | H+ [cytoplasm] + adenosine [extracellular] => adenosine [cytoplasm] + H+ [extracellular] | several | - | KLMA_10008 | -
antiport: adenosine vs H+ [c]<=>[e] | adenosine [cytoplasm] + H+ [extracellular] => H+ [cytoplasm] + adenosine [extracellular] | several | - | KLMA_10008 | -
antiport: adenosine vs H+ [c]<=>[e] | H+ [cytoplasm] + adenosine [extracellular] => adenosine [cytoplasm] + H+ [extracellular] | several | - | KLMA_10010 | -
antiport: adenosine vs H+ [c]<=>[e] | adenosine [cytoplasm] + H+ [extracellular] => H+ [cytoplasm] + adenosine [extracellular] | several | - | KLMA_10010 | -
antiport: adenosine vs H+ [c]<=>[e] | H+ [cytoplasm] + adenosine [extracellular] => adenosine [cytoplasm] + H+ [extracellular] | several | - | KLMA_40087 | -
antiport: adenosine vs H+ [c]<=>[e] | adenosine [cytoplasm] + H+ [extracellular] => H+ [cytoplasm] + adenosine [extracellular] | several | - | KLMA_40087 | -
antiport: adenosine vs H+ [c]<=>[e] | H+ [cytoplasm] + adenosine [extracellular] => adenosine [cytoplasm] + H+ [extracellular] | several | - | KLMA_10789 | -
antiport: adenosine vs H+ [c]<=>[e] | adenosine [cytoplasm] + H+ [extracellular] => H+ [cytoplasm] + adenosine [extracellular] | several | - | KLMA_10789 | -
antiport: adenosine vs H+ [c]<=>[e] | H+ [cytoplasm] + adenosine [extracellular] => adenosine [cytoplasm] + H+ [extracellular] | several | - | KLMA_40627 | -
antiport: adenosine vs H+ [c]<=>[e] | adenosine [cytoplasm] + H+ [extracellular] => H+ [cytoplasm] + adenosine [extracellular] | several | - | KLMA_40627 | -
antiport: adenosine vs H+ [c]<=>[e] | H+ [cytoplasm] + adenosine [extracellular] => adenosine [cytoplasm] + H+ [extracellular] | several | - | KLMA_80071 | -
antiport: adenosine vs H+ [c]<=>[e] | adenosine [cytoplasm] + H+ [extracellular] => H+ [cytoplasm] + adenosine [extracellular] | several | - | KLMA_80071 | -
antiport: adenosine vs H+ [c]<=>[e] | H+ [cytoplasm] + adenosine [extracellular] => adenosine [cytoplasm] + H+ [extracellular] | several | - | KLMA_10009 | -
antiport: adenosine vs H+ [c]<=>[e] | adenosine [cytoplasm] + H+ [extracellular] => H+ [cytoplasm] + adenosine [extracellular] | several | - | KLMA_10009 | -
diffusion: adenosine [e]<=>[c] | adenosine [extracellular] => adenosine [cytoplasm] | several | - | KLMA_30234 | -
diffusion: adenosine [e]<=>[c] | adenosine [cytoplasm] => adenosine [extracellular] | several | - | KLMA_30234 | -
active diffusion: butanoic acid [c]=>[e] | ATP [cytoplasm] + H2O [cytoplasm] + butanoic acid [cytoplasm] => H+ [cytoplasm] + ADP [cytoplasm] + phosphate [cytoplasm] + butanoic acid [extracellular] | several | - | KLMA_20644 | -
diffusion: butanoic acid [e]<=>[c] | butanoic acid [extracellular] => butanoic acid [cytoplasm] | several | - | KLMA_20691 | -
active diffusion: butanoic acid [c]=>[e] | ATP [cytoplasm] + H2O [cytoplasm] + butanoic acid [cytoplasm] => H+ [cytoplasm] + ADP [cytoplasm] + phosphate [cytoplasm] + butanoic acid [extracellular] | several | - | KLMA_50118 | -
diffusion: butanoic acid [e]<=>[c] | butanoic acid [extracellular] => butanoic acid [cytoplasm] | several | - | KLMA_20459 | -
active diffusion: butanoic acid [c]=>[e] | ATP [cytoplasm] + H2O [cytoplasm] + butanoic acid [cytoplasm] => H+ [cytoplasm] + ADP [cytoplasm] + phosphate [cytoplasm] + butanoic acid [extracellular] | several | - | KLMA_70191 | -
diffusion: butanoic acid [e]<=>[c] | butanoic acid [extracellular] => butanoic acid [cytoplasm] | several | - | KLMA_80367 | -
active diffusion: butanoic acid [c]=>[e] | ATP [cytoplasm] + H2O [cytoplasm] + butanoic acid [cytoplasm] => H+ [cytoplasm] + ADP [cytoplasm] + phosphate [cytoplasm] + butanoic acid [extracellular] | several | - | KLMA_10710 | -
diffusion: butanoic acid [e]<=>[c] | butanoic acid [extracellular] => butanoic acid [cytoplasm] | several | - | KLMA_50592 | -
active diffusion: butanoic acid [c]=>[e] | ATP [cytoplasm] + H2O [cytoplasm] + butanoic acid [cytoplasm] => H+ [cytoplasm] + ADP [cytoplasm] + phosphate [cytoplasm] + butanoic acid [extracellular] | several | - | KLMA_50290 | -
diffusion: butanoic acid [e]<=>[c] | butanoic acid [extracellular] => butanoic acid [cytoplasm] | several | - | KLMA_10712 | -
diffusion: butanoic acid [e]<=>[c] | butanoic acid [cytoplasm] => butanoic acid [extracellular] | several | - | KLMA_20691 | -
diffusion: butanoic acid [e]<=>[c] | butanoic acid [extracellular] => butanoic acid [cytoplasm] | several | - | KLMA_50274 | -
diffusion: butanoic acid [e]<=>[c] | butanoic acid [cytoplasm] => butanoic acid [extracellular] | several | - | KLMA_20459 | -
diffusion: butanoic acid [e]<=>[c] | butanoic acid [cytoplasm] => butanoic acid [extracellular] | several | - | KLMA_80367 | -
diffusion: butanoic acid [e]<=>[c] | butanoic acid [cytoplasm] => butanoic acid [extracellular] | several | - | KLMA_50592 | -
diffusion: butanoic acid [e]<=>[c] | butanoic acid [cytoplasm] => butanoic acid [extracellular] | several | - | KLMA_10712 | -
diffusion: butanoic acid [e]<=>[c] | butanoic acid [cytoplasm] => butanoic acid [extracellular] | several | - | KLMA_50274 | -
active diffusion: D-glucitol [c]=>[e] | ATP [cytoplasm] + H2O [cytoplasm] + D-glucitol [cytoplasm] => H+ [cytoplasm] + ADP [cytoplasm] + phosphate [cytoplasm] + D-glucitol [extracellular] | several | - | KLMA_80322 | -
active diffusion: D-glucitol [e]=>[c] | ATP [cytoplasm] + H2O [cytoplasm] + D-glucitol [extracellular] => H+ [cytoplasm] + ADP [cytoplasm] + phosphate [cytoplasm] + D-glucitol [cytoplasm] | several | - | KLMA_10655 | -
active diffusion: D-glucitol [c]=>[e] | ATP [cytoplasm] + H2O [cytoplasm] + D-glucitol [cytoplasm] => H+ [cytoplasm] + ADP [cytoplasm] + phosphate [cytoplasm] + D-glucitol [extracellular] | several | - | KLMA_20424 | -
active diffusion: D-glucitol [e]=>[c] | ATP [cytoplasm] + H2O [cytoplasm] + D-glucitol [extracellular] => H+ [cytoplasm] + ADP [cytoplasm] + phosphate [cytoplasm] + D-glucitol [cytoplasm] | several | - | KLMA_40244 | -
active diffusion: D-glucitol [c]=>[e] | ATP [cytoplasm] + H2O [cytoplasm] + D-glucitol [cytoplasm] => H+ [cytoplasm] + ADP [cytoplasm] + phosphate [cytoplasm] + D-glucitol [extracellular] | several | - | KLMA_10811 | -
active diffusion: D-glucitol [e]=>[c] | ATP [cytoplasm] + H2O [cytoplasm] + D-glucitol [extracellular] => H+ [cytoplasm] + ADP [cytoplasm] + phosphate [cytoplasm] + D-glucitol [cytoplasm] | several | - | KLMA_40245 | -
active diffusion: D-glucitol [c]=>[e] | ATP [cytoplasm] + H2O [cytoplasm] + D-glucitol [cytoplasm] => H+ [cytoplasm] + ADP [cytoplasm] + phosphate [cytoplasm] + D-glucitol [extracellular] | several | - | KLMA_20093 | -
active diffusion: D-glucitol [e]=>[c] | ATP [cytoplasm] + H2O [cytoplasm] + D-glucitol [extracellular] => H+ [cytoplasm] + ADP [cytoplasm] + phosphate [cytoplasm] + D-glucitol [cytoplasm] | several | - | KLMA_10653 | -
active diffusion: D-glucitol [c]=>[e] | ATP [cytoplasm] + H2O [cytoplasm] + D-glucitol [cytoplasm] => H+ [cytoplasm] + ADP [cytoplasm] + phosphate [cytoplasm] + D-glucitol [extracellular] | several | - | KLMA_50087 | -
symport: D-glucitol, H+ [e]<=>[c] | H+ [extracellular] + D-glucitol [extracellular] => H+ [cytoplasm] + D-glucitol [cytoplasm] | several | - | KLMA_50362 | -
active diffusion: D-glucitol [c]=>[e] | ATP [cytoplasm] + H2O [cytoplasm] + D-glucitol [cytoplasm] => H+ [cytoplasm] + ADP [cytoplasm] + phosphate [cytoplasm] + D-glucitol [extracellular] | several | - | KLMA_10353 | -
symport: D-glucitol, H+ [e]<=>[c] | H+ [extracellular] + D-glucitol [extracellular] => H+ [cytoplasm] + D-glucitol [cytoplasm] | several | - | KLMA_20402 | -
active diffusion: D-glucitol [c]=>[e] | ATP [cytoplasm] + H2O [cytoplasm] + D-glucitol [cytoplasm] => H+ [cytoplasm] + ADP [cytoplasm] + phosphate [cytoplasm] + D-glucitol [extracellular] | several | - | KLMA_60294 | -
symport: D-glucitol, H+ [e]<=>[c] | H+ [extracellular] + D-glucitol [extracellular] => H+ [cytoplasm] + D-glucitol [cytoplasm] | several | - | KLMA_20580 | -
active diffusion: D-glucitol [c]=>[e] | ATP [cytoplasm] + H2O [cytoplasm] + D-glucitol [cytoplasm] => H+ [cytoplasm] + ADP [cytoplasm] + phosphate [cytoplasm] + D-glucitol [extracellular] | several | - | KLMA_50195 | -
symport: D-glucitol, H+ [e]<=>[c] | H+ [extracellular] + D-glucitol [extracellular] => H+ [cytoplasm] + D-glucitol [cytoplasm] | several | - | KLMA_70050 | -
active diffusion: D-glucitol [c]=>[e] | ATP [cytoplasm] + H2O [cytoplasm] + D-glucitol [cytoplasm] => H+ [cytoplasm] + ADP [cytoplasm] + phosphate [cytoplasm] + D-glucitol [extracellular] | several | - | KLMA_20731 | -
symport: D-glucitol, H+ [e]<=>[c] | H+ [extracellular] + D-glucitol [extracellular] => H+ [cytoplasm] + D-glucitol [cytoplasm] | several | - | KLMA_20830 | -
active diffusion: D-glucitol [c]=>[e] | ATP [cytoplasm] + H2O [cytoplasm] + D-glucitol [cytoplasm] => H+ [cytoplasm] + ADP [cytoplasm] + phosphate [cytoplasm] + D-glucitol [extracellular] | several | - | KLMA_70202 | -
symport: D-glucitol, H+ [e]<=>[c] | H+ [extracellular] + D-glucitol [extracellular] => H+ [cytoplasm] + D-glucitol [cytoplasm] | several | - | KLMA_30010 | -
active diffusion: D-glucitol [c]=>[e] | ATP [cytoplasm] + H2O [cytoplasm] + D-glucitol [cytoplasm] => H+ [cytoplasm] + ADP [cytoplasm] + phosphate [cytoplasm] + D-glucitol [extracellular] | several | - | KLMA_40309 | -
symport: D-glucitol, H+ [e]<=>[c] | H+ [extracellular] + D-glucitol [extracellular] => H+ [cytoplasm] + D-glucitol [cytoplasm] | several | - | KLMA_30728 | -
active diffusion: D-glucitol [c]=>[e] | ATP [cytoplasm] + H2O [cytoplasm] + D-glucitol [cytoplasm] => H+ [cytoplasm] + ADP [cytoplasm] + phosphate [cytoplasm] + D-glucitol [extracellular] | several | - | KLMA_30456 | -
symport: D-glucitol, H+ [e]<=>[c] | H+ [extracellular] + D-glucitol [extracellular] => H+ [cytoplasm] + D-glucitol [cytoplasm] | several | - | KLMA_80005 | -
active diffusion: D-glucitol [c]=>[e] | ATP [cytoplasm] + H2O [cytoplasm] + D-glucitol [cytoplasm] => H+ [cytoplasm] + ADP [cytoplasm] + phosphate [cytoplasm] + D-glucitol [extracellular] | several | - | KLMA_40459 | -
symport: D-glucitol, H+ [e]<=>[c] | H+ [extracellular] + D-glucitol [extracellular] => H+ [cytoplasm] + D-glucitol [cytoplasm] | several | - | KLMA_20638 | -
active diffusion: D-glucitol [c]=>[e] | ATP [cytoplasm] + H2O [cytoplasm] + D-glucitol [cytoplasm] => H+ [cytoplasm] + ADP [cytoplasm] + phosphate [cytoplasm] + D-glucitol [extracellular] | several | - | KLMA_40511 | -
symport: D-glucitol, H+ [e]<=>[c] | H+ [extracellular] + D-glucitol [extracellular] => H+ [cytoplasm] + D-glucitol [cytoplasm] | several | - | KLMA_50363 | -
active diffusion: D-glucitol [c]=>[e] | ATP [cytoplasm] + H2O [cytoplasm] + D-glucitol [cytoplasm] => H+ [cytoplasm] + ADP [cytoplasm] + phosphate [cytoplasm] + D-glucitol [extracellular] | several | - | KLMA_60198 | -
symport: D-glucitol, H+ [e]<=>[c] | H+ [extracellular] + D-glucitol [extracellular] => H+ [cytoplasm] + D-glucitol [cytoplasm] | several | - | KLMA_10545 | -
active diffusion: D-glucitol [c]=>[e] | ATP [cytoplasm] + H2O [cytoplasm] + D-glucitol [cytoplasm] => H+ [cytoplasm] + ADP [cytoplasm] + phosphate [cytoplasm] + D-glucitol [extracellular] | several | - | KLMA_70295 | -
symport: D-glucitol, H+ [e]<=>[c] | H+ [extracellular] + D-glucitol [extracellular] => H+ [cytoplasm] + D-glucitol [cytoplasm] | several | - | KLMA_50364 | -

Subsystem: Transport